CP076683 (sDiegoMart/coralme): Alanine and Aspartate Metabolism
Organism: an organism or community that the file does not name
8 reactions and 9 genes.
The model file names no subsystems; reactions are grouped by the subsystem or pathway that their identifiers have in BiGG, VMH, KEGG or MetaCyc, so a group may be only a fragment of its pathway.

- L-Alanine ⇌ D-Alanine in the cytosol. Alanine racemase (EC 5.1.1.1), encoded by G_PA14_65110 [KQ248_08980].
- H2O + FAD + D-Alanine → Ammonium + Pyruvate + FADH2 in the cytosol. D-Amino acid dehydrogenase (EC 1.4.99.1, 1.4.99.-), encoded by G_PA14_70040 [KQ248_01775].
- 2-Oxoglutarate + L-Alanine ⇌ L-Glutamate + Pyruvate in the cytosol. L-alanine transaminase (EC 2.6.1.2, 2.6.1.-, 2.6.1.66), encoded by G_PA14_27500 [KQ248_12565].
- 2-Oxoglutarate + L-Aspartate ⇌ L-Glutamate + Oxaloacetate in the cytosol. Aspartate transaminase (EC 2.6.1.1, 2.6.1.57, 2.6.1.84), encoded by G_PA14_23500 [KQ248_18590] or G_PA14_62480 [KQ248_21370].
- H2O + L-Asparagine → Ammonium + L-Aspartate in the cytosol. L-asparaginase (EC 3.5.1.1, 3.5.1.38, 3.5.5.4), encoded by G_PA14_35440 [KQ248_05720].
- ATP + H2O + L-Aspartate + L-Glutamine → L-Glutamate + H+ + AMP + Diphosphate + L-Asparagine in the cytosol. Asparagine synthase (glutamine-hydrolysing) (EC 6.3.5.4), encoded by G_PA14_19370 [KQ248_17850].
- H2O + O2 + L-Aspartate → Hydrogen peroxide + Ammonium + Oxaloacetate in the cytosol. L-aspartate oxidase (EC 1.4.3.16, 1.4.3.2), encoded by G_PA14_54450 [KQ248_20675].
- L-Aspartate → Ammonium + Fumarate in the cytosol. L-aspartase (EC 4.3.1.1), encoded by G_PA14_71650 [KQ248_05740].

Genes: G_PA14_65110, G_PA14_27500, G_PA14_35440, G_PA14_19370, G_PA14_54450, G_PA14_71650, G_PA14_23500, G_PA14_62480, G_PA14_70040